M_xanthus_V3_hdca_efflux_Alone_C (BondonMickael/M_xanthus-E_coli-Predation): Amino sugar and nucleotide sugar metabolism
Organism: an organism or community that the file does not name
10 reactions and 8 genes.
The model file names no subsystems; reactions are grouped by the subsystem or pathway that their identifiers have in BiGG, VMH, KEGG or MetaCyc, so a group may be only a fragment of its pathway.

1. UDP-N-acetylmuramate:NADP+ oxidoreductase (rxn02285_c), EC 1.1.1.158, 1.3.1.98
   NADP + UDP-MurNAc <=> H+ + NADPH + UDP-N-acetylglucosamine enolpyruvate  (cytosol)
   Genes: MXAN_5602 or MXAN_5602

2. chitobiose N-acetylglucosaminohydrolase [c] (rxn00016_c), EC 3.2.1.52
   Chitobiose + H2O => 2 N-Acetyl-D-glucosamine  (cytosol)
   Genes: MXAN_4587

3. Acetyl-CoA:D-glucosamine-1-phosphate N-acetyltransferase (rxn03638_c), EC 2.3.1.157
   Acetyl-CoA + D-Glucosamine1-phosphate => N-Acetyl-D-glucosamine1-phosphate + CoA + H+  (cytosol)
   Genes: MXAN_1385

4. UTP:N-acetyl-alpha-D-glucosamine-1-phosphate uridylyltransferase (rxn00293_c), EC 2.7.7.23
   N-Acetyl-D-glucosamine1-phosphate + H+ + UTP => PPi + UDP-N-acetylglucosamine  (cytosol)
   Genes: MXAN_1385

5. UDP-N-acetyl-D-glucosamine 2-epimerase (rxn00292_c), EC 5.1.3.14, 3.2.1.183
   H2O + UDP-N-acetylglucosamine => N-Acetyl-D-mannosamine + H+ + UDP  (cytosol)
   Genes: MXAN_1101

6. UDP-N-acetyl-D-glucosamine 2-epimerase (rxn00297_c), EC 5.1.3.14
   UDP-N-acetylglucosamine <=> UDP-N-acetyl-D-mannosamine  (cytosol)
   Genes: MXAN_1101

7. Phosphoenolpyruvate:UDP-N-acetyl-D-glucosamine 1-carboxyvinyl-transferase [c] (rxn00461_c), EC 2.5.1.7
   Phosphoenolpyruvate + UDP-N-acetylglucosamine => Phosphate + UDP-N-acetylglucosamine enolpyruvate  (cytosol)
   Genes: MXAN_4909

8. UDP-N-acetyl-D-glucosamine:NAD+ 6-oxidoreductase (rxn00298_c), EC 1.1.1.136
   H2O + 2 NAD + UDP-N-acetylglucosamine <=> UDP-N-acetyl-D-glucosaminouronate + 3 H+ + 2 NADH  (cytosol)
   Genes: MXAN_2689

9. D-Glucosamine 1-phosphate 1,6-phosphomutase (rxn01485_c), EC 5.4.2.10
   D-Glucosamine1-phosphate <=> D-Glucosamine phosphate  (cytosol)
   Genes: MXAN_4352

10. D-glucosamine-6-phosphate aminohydrolase (ketol isomerizing) [c] (rxn00552_c), EC 3.5.99.6
   D-Glucosamine phosphate + H2O => D-fructose-6-phosphate + NH3  (cytosol)
   Genes: MXAN_6371

Genes: MXAN_1101, MXAN_6371, MXAN_5602, MXAN_4909, MXAN_4587, MXAN_2689, MXAN_1385, MXAN_4352